One subsystem of AGORA2 Streptococcus sanguinis SK1087, a genome-scale metabolic model of Streptococcus sanguinis SK1087, version 2.01: 5 reactions and 3 genes.

- CMP-N-acetyl-beta-neuraminate(2-) + ganglioside GM1 <-> CMP + GD1b + H+ in the cytosol. GD1b synthase, encoded by HMPREF9397_RS04945 or HMPREF9397_RS05775.
- N-Acetyl-D-galactosaminyl-1,4-beta-N-acetylneuraminyl-2,3-alpha-D- galactosyl-1,4-beta-D-glucosylceramide + CMP-N-acetyl-beta-neuraminate(2-) <-> CMP + GD2 + H+ in the cytosol. GD2 synthase, encoded by HMPREF9397_RS05775 or HMPREF9397_RS04945.
- CMP-N-acetyl-beta-neuraminate(2-) + GT1a <-> CMP + GQ1 + H+ in the cytosol. GQ1 synthase, encoded by HMPREF9397_RS04945 or HMPREF9397_RS05775.
- CMP-N-acetyl-beta-neuraminate(2-) + N-acetylneuraminosyl-D-galactosyl-N-acetyl-D-galactosaminyl-(N-acetylneuraminosyl)-D-galactosyl-D-glucosylceramide dianion <-> CMP + GT1b + H+ in the cytosol. GT1b synthase, encoded by HMPREF9397_RS04945 or HMPREF9397_RS05775.
- GT1b + H2O -> N-acetylneuraminate + GD1b in the cytosol. Sialidase, Cytosol (Neu2), encoded by HMPREF9397_RS04390.

Subsystem: O-glycan degradation